One subsystem of Path2Models BMID000000140320, a genome-scale metabolic model of Listeria monocytogenes serotype 1/2a (strain 08-5578): 2 reactions and 3 genes.
The model assigns no subsystems; reactions are grouped by the KEGG pathway of their KEGG reaction, so a group may be only a fragment of its pathway. Arrows are two-way because the pipeline did not curate directions.

1. acetaldehyde:NAD+ oxidoreductase (CoA-acetylating), EC 1.2.1.10
   H(+) + NADH(2-) + acetyl-CoA(4-) <=> CoA + acetaldehyde + NAD(+)  (intracellular)
   Genes: LM5578_1781 or MetaCyc_GJ8G_1784_MONOMER

2. R03966, EC 5.3.2.-, 5.3.2.6
   (3E)-2-oxohex-3-enedioate <=> (3E)-2-oxohex-3-enedioate  (intracellular)
   Genes: LM5578_2759

Subsystem: Dioxin degradation